AGORA2 Escherichia coli P0299438 11: Others
Organism: Escherichia coli P0299438 11
4 reactions and 4 genes.

1. Carnityl-CoA dehydratse, EC 4.2.1.149
   L-Carnitinyl-CoA <=> crotonobetainyl-CoA + H2O  (cytosol)
   Genes: ECP029943811_RS00165

2. 2,3-dihydroxybenzoate adenylate synthase, EC 2.7.7.58
   2,3-Dihydroxybenzoate + ATP + H+ => (2,3-Dihydroxybenzoyl)adenylate + Diphosphate  (cytosol)
   Genes: ECP029943811_RS03015

3. NADPH protein-disulfide oxidoreductase
   NADP+ + Protein dithiol <=> H+ + NADPH + Protein disulfide  (cytosol)
   Genes: ECP029943811_RS16325

4. Peptide-methionine thioredoxin-disulfide S-oxidoreductase
   H2O + Peptide-L-methionine + Oxidized thioredoxin <=> Peptide-L-methionine (R)-S-oxide + Reduced thioredoxin  (cytosol)
   Genes: ECP029943811_RS09660

Genes: ECP029943811_RS00165, ECP029943811_RS03015, ECP029943811_RS16325, ECP029943811_RS09660